Pathway: Taurine and hypotaurine metabolism - Borreliella afzelii HLJ01
KEGG pathway bafh00430
Organism: Borreliella afzelii HLJ01 (Prokaryotes > Bacteria > Spirochaetota > Borreliella)
Derived from the reference map by orthology, which does not show that the pathway is active here.
Class: Metabolism > Metabolism of other amino acids

## Phosphate acetyltransferase-acetate kinase pathway, acetyl-CoA => acetate (module M00579, complete in this genome)
(1) Acetyl-CoA <=> Acetyl phosphate. Acetyl-CoA + Orthophosphate <=> CoA + Acetyl phosphate (R00230, EC 2.3.1.8). Catalysed by phosphate acetyltransferase: pta (BafHLJ01_0645).
(2) Acetyl phosphate <=> Acetate. ATP + Acetate <=> ADP + Acetyl phosphate (R00315, EC 2.7.2.1). Catalysed by acetate kinase: ackA (BafHLJ01_0684).

## Modules complete in this genome
Phosphate acetyltransferase-acetate kinase pathway, acetyl-CoA => acetate (M00579)
